Sphingolipid metabolism in Clostridium bolteae 90B8
Subsystem of AGORA2 Clostridium bolteae 90B8, a genome-scale metabolic model of Clostridium bolteae 90B8, version 2.01. It holds 5 reactions and 11 genes.

- N-Acetyl-D-galactosaminyl-1,4-beta-N-acetylneuraminyl-2,3-alpha-D- galactosyl-1,4-beta-D-glucosylceramide + Water <-> N-acetylneuraminate + GA2 in the cytosol. N-Acetyl-D-galactosaminyl-(N-acetylneuraminyl)-D-galactosyl-D-glucosylceramide Hydrolase, encoded by WP_002570704.1 or HMPREF1097_RS05065 or WP_002571210.1 or HMPREF1097_RS09045 or HMPREF1097_RS25010 or HMPREF1097_RS15085.
- beta-D-Galactosyl-1,4-beta-D-glucosylceramide + N-acetylneuraminate <-> alpha-N-acetylneuraminosyl-(2->3)-beta-D-galactosyl-(1->4)-beta-D-glucosylceramide(1-) + Water in the cytosol. (N-Acetylneuraminyl)-D-galactosyl-D-glucosylceramide hydrolase, encoded by WP_002570704.1 or WP_002571210.1 or HMPREF1097_RS09045 or HMPREF1097_RS05065 or HMPREF1097_RS25010 or HMPREF1097_RS15085.
- beta-D-Galactosyl-1,4-beta-D-glucosylceramide + Water <-> D-Galactose + D-glucosyl-N-acylsphingosine in the cytosol. beta-D-Galactosyl-1,4-beta-D-glucosylceramide galactohydrolase, encoded by HMPREF1097_RS04445 or WP_002570184.1 or HMPREF1097_RS00725 or HMPREF1097_RS26220 or HMPREF1097_RS11760.
- beta-D-Galactosyl-1,4-beta-D-glucosylceramide + Water <-> beta D-Galactose + D-glucosyl-N-acylsphingosine in the cytosol. beta-D-Galactosyl-1,4-beta-D-glucosylceramide galactohydrolase, encoded by HMPREF1097_RS11760 or HMPREF1097_RS26220 or HMPREF1097_RS04445 or WP_002570184.1 or HMPREF1097_RS00725.
- N-acetylneuraminosyl-D-galactosyl-N-acetyl-D-galactosaminyl-(N-acetylneuraminosyl)-D-galactosyl-D-glucosylceramide dianion + Water -> N-acetylneuraminate + ganglioside GM1 in the cytosol. Sialidase, Cytosol (Neu2), encoded by HMPREF1097_RS15085 or HMPREF1097_RS25010 or HMPREF1097_RS05065 or WP_002571210.1 or HMPREF1097_RS09045 or WP_002570704.1.